One subsystem of Bacillus subtilis 46.1-3 (Dengtongchu/Genome-metabolic-model), a genome-scale metabolic model of Bacillus subtilis: 30 reactions and 28 genes.
The model file names no subsystems; reactions are grouped by the subsystem or pathway that their identifiers have in BiGG, VMH, KEGG or MetaCyc, so a group may be only a fragment of its pathway.

1. Acetylornithine deacetylase, EC 3.5.1.14, 3.5.1.16
   N2-Acetyl-L-ornithine + H2O => Acetate + L Ornithine  (cytosol)
   Genes: NODE_20_length_66220_cov_101_777363_32 or NODE_2_length_177957_cov_100_067205_32

2. N6 acetyl LL 2 6 diaminoheptanedioate amidohydrolase
   N6 Acetyl LL 2 6 diaminopimelate + H2O <=> LL-2,6-Diaminoheptanedioate + Acetate  (cytosol)
   Genes: NODE_10_length_104153_cov_97_679032_63

3. Ornithine carbamoyltransferase, EC 2.1.3.3
   Carbamoyl phosphate + L Ornithine <=> L-Citrulline + H+ + Phosphate  (cytosol)
   Genes: NODE_21_length_65112_cov_104_561672_1

4. Ornithine transacetylase, EC 2.3.1.35
   N2-Acetyl-L-ornithine + L-Glutamate <=> N-Acetyl-L-glutamate + L Ornithine  (cytosol)
   Genes: NODE_21_length_65112_cov_104_561672_6

5. Ornithine transaminase, EC 2.6.1.13
   2-Oxoglutarate + L Ornithine => L-Glutamate 5-semialdehyde + L-Glutamate  (cytosol)
   Genes: NODE_43_length_31488_cov_103_382427_23

6. Acetyl L L diaminopimelate aminotransferase
   N Acetyl L 2 amino 6 oxopimelate + L-Glutamate => N6 Acetyl LL 2 6 diaminopimelate + 2-Oxoglutarate  (cytosol)
   Genes: NODE_10_length_104153_cov_97_679032_43

7. Histidinol phosphate transaminase, EC 2.6.1.9
   L-Glutamate + 3-(Imidazol-4-yl)-2-oxopropyl phosphate <=> 2-Oxoglutarate + L-Histidinol phosphate  (cytosol)
   Genes: NODE_11_length_92788_cov_99_675021_55 or NODE_1_length_223798_cov_105_673043_234

8. Tetrahydrodipicolinate acetyltransferase, EC 2.3.1.-, 2.3.1.89
   Acetyl-CoA + H2O + 2,3,4,5-Tetrahydrodipicolinate <=> N Acetyl L 2 amino 6 oxopimelate + CoA  (cytosol)
   Genes: NODE_10_length_104153_cov_97_679032_62

9. Arginase, EC 3.5.3.1
   L-Arginine + H2O => L Ornithine + Urea  (cytosol)
   Genes: NODE_43_length_31488_cov_103_382427_21

10. D alanyl aminopeptidase, EC 3.4.13.22
   D-Alanyl-D-alanine + H2O => 2 D-Alanine  (extracellular space)
   Genes: NODE_12_length_92556_cov_102_192295_81

11. Dihydroxy acid dehydratase  2 3 dihydroxy 3 methylpentanoate
   (R)-2,3-Dihydroxy-3-methylpentanoate => R 2 Oxo 3 methylpentanoate + H2O  (cytosol)
   Genes: NODE_4_length_149056_cov_94_768980_24

12. Isoleucine dehydrogenase, EC 1.4.1.20, 1.4.1.9
   H2O + L-Isoleucine + NAD+ <=> R 2 Oxo 3 methylpentanoate + H+ + NADH + Ammonium  (cytosol)
   Genes: NODE_8_length_138059_cov_95_423521_124

13. 2 3 diketo 5 methylthiopentyl 1 phosphate enolase, EC 3.1.3.77, 5.3.2.5
   2,3-diketo-5-methylthio-1-phosphopentane <=> 2 hydroxy 3 keto 5 methylthiopentenyl 1 phosphate + H+  (cytosol)
   Genes: NODE_32_length_48344_cov_99_094580_48

14. 2 hydroxy 3 keto 5 methylthiopentenyl 1 phosphate phophatase
   2 hydroxy 3 keto 5 methylthiopentenyl 1 phosphate + H2O => 1 2 dihydroxy 3 keto 5 methylthiopentene + H+ + Phosphate  (cytosol)
   Genes: NODE_32_length_48344_cov_99_094580_49

15. Gamma glutamyltransferase, EC 3.4.19.13
   Reduced glutathione + H2O <=> Cys Gly + L-Glutamate  (extracellular space)
   Genes: NODE_13_length_87913_cov_97_447059_87

16. 3 hydroxyisobutyryl CoA hydrolase, EC 3.1.2.4
   H2O + S 3 Hydroxyisobutyryl CoA C25H38N7O18P3S => 3-Hydroxy-2-methylpropanoate + CoA + 2 H+  (cytosol)

17. 3 hydroxyisobutyrate dehydrogenase
   3-Hydroxy-2-methylpropanoate + NAD+ => 2-Methyl-3-oxopropanoate + H+ + NADH  (cytosol)
   Genes: NODE_37_length_38974_cov_103_984437_36

18. Imidazole glycerol 3 phosphate synthase, EC 2.4.2.-, 4.1.3.-
   L-Glutamine + 5-[(5-phospho-1-deoxyribulos-1-ylamino)methylideneamino]-1-(5-phosphoribosyl)imidazole-4-carboxamide => 5-Amino-1-(5-Phospho-D-ribosyl)imidazole-4-carboxamide + D-erythro-1-(Imidazol-4-yl)glycerol 3-phosphate + L-Glutamate + H+  (cytosol)
   Genes: NODE_1_length_223798_cov_105_673043_236

19. Imidazoleglycerol phosphate dehydratase, EC 4.2.1.19
   D-erythro-1-(Imidazol-4-yl)glycerol 3-phosphate => H2O + 3-(Imidazol-4-yl)-2-oxopropyl phosphate  (cytosol)
   Genes: NODE_1_length_223798_cov_105_673043_233

20. Methylmalonate semialdehyde dehydrogenase  acylating
   CoA + S Methylmalonate semialdehyde + NAD+ => CO2 + NADH + Propanoyl-CoA  (cytosol)
   Genes: NODE_22_length_63640_cov_109_780409_47

21. Phosphoribosyl AMP cyclohydrolase, EC 3.5.4.19
   H2O + 1-(5-Phosphoribosyl)-AMP => 1-(5-Phosphoribosyl)-5-[(5-phosphoribosylamino)methylideneamino]imidazole-4-carboxamide  (cytosol)
   Genes: NODE_1_length_223798_cov_105_673043_237

22. Phosphoserine phosphatase  D serine, EC 3.1.3.3
   H2O + D-O-Phosphoserine => Phosphate + D-Serine  (cytosol)
   Genes: NODE_14_length_79216_cov_97_928701_49

23. Sulfinoalanine decarboxylase, EC 4.1.1.15, 4.1.1.29
   L-Cysteate + H+ => CO2 + Taurine  (cytosol)

24. O succinylhomoserine lyase  methanethiol, EC 4.2.99.9
   Methanethiol + O-Succinyl-L-homoserine => H+ + L-Methionine + Succinate  (cytosol)
   Genes: NODE_25_length_60630_cov_99_760701_6

25. L methionine R oxide  H2O2
   Hydrogen peroxide + L-Methionine => H2O + L methionine R oxide  (cytosol)
   Genes: NODE_4_length_149056_cov_94_768980_42

26. L methionine R oxide reductase  trdrd
   L methionine R oxide + Reduced thioredoxin => H2O + L-Methionine + Oxidized thioredoxin  (cytosol)
   Genes: NODE_4_length_149056_cov_94_768980_42

27. L methionine S oxide reductase  H2O2
   Hydrogen peroxide + L-Methionine => H2O + L Methionine S oxide  (cytosol)
   Genes: NODE_4_length_149056_cov_94_768980_41

28. L methionine S oxide reductase  trdrd, EC 1.8.4.13, 1.8.4.14
   L Methionine S oxide + Reduced thioredoxin => H2O + L-Methionine + Oxidized thioredoxin  (cytosol)
   Genes: NODE_4_length_149056_cov_94_768980_41

29. Tryptophanase  L cysteine, EC 4.4.1.1, 4.4.1.28, 4.4.1.8
   L-Cysteine + H2O => Hydrogen sulfide + Ammonium + Pyruvate  (cytosol)
   Genes: NODE_30_length_55098_cov_100_763559_23

30. 2 keto 4 methylthiobutyrate transamination
   2-keto-4-methylthiobutyrate + L-Aspartate => L-Methionine + Oxaloacetate  (cytosol)
   Genes: NODE_32_length_48344_cov_99_094580_47

Genes: NODE_20_length_66220_cov_101_777363_32, NODE_2_length_177957_cov_100_067205_32, NODE_10_length_104153_cov_97_679032_63, NODE_10_length_104153_cov_97_679032_62, NODE_10_length_104153_cov_97_679032_43, NODE_43_length_31488_cov_103_382427_21, NODE_12_length_92556_cov_102_192295_81, NODE_4_length_149056_cov_94_768980_24, NODE_32_length_48344_cov_99_094580_48, NODE_13_length_87913_cov_97_447059_87, NODE_37_length_38974_cov_103_984437_36, NODE_32_length_48344_cov_99_094580_49, NODE_11_length_92788_cov_99_675021_55, NODE_1_length_223798_cov_105_673043_234, NODE_1_length_223798_cov_105_673043_236, NODE_1_length_223798_cov_105_673043_233, NODE_8_length_138059_cov_95_423521_124, NODE_4_length_149056_cov_94_768980_42, NODE_4_length_149056_cov_94_768980_41, NODE_22_length_63640_cov_109_780409_47, NODE_21_length_65112_cov_104_561672_1, NODE_21_length_65112_cov_104_561672_6, NODE_43_length_31488_cov_103_382427_23, NODE_1_length_223798_cov_105_673043_237, NODE_14_length_79216_cov_97_928701_49, NODE_25_length_60630_cov_99_760701_6, NODE_30_length_55098_cov_100_763559_23, NODE_32_length_48344_cov_99_094580_47

Subsystem: Amino acids and related molecules